SRR9206274.asm1 (Gibbons-Lab/2021_microbiome_course_data): genome-scale metabolic model of an organism or community that the file does not name
File SRR9206274.asm1.xml.gz in the GitHub repository Gibbons-Lab/2021_microbiome_course_data.
Description: This model was built with CarveMe version 1.5.1

The model has 2378 reactions, 1448 metabolites and 736 genes. Metabolites by compartment: cytosol 975, periplasm 253, extracellular space 220.
The model file names no subsystems; reactions are grouped by the subsystem or pathway that their identifiers have in BiGG, VMH, KEGG or MetaCyc, so a group may be only a fragment of its pathway.

Subsystems (reactions, genes):
- Exchange and demand reactions: 216, 0
- Transport, Inner Membrane: 189, 78
- Transport: 131, 87
- Nucleotide Salvage Pathway: 128, 65
- Cofactor and Prosthetic Group Biosynthesis: 128, 113
- Alternate Carbon Metabolism: 121, 103
- Glycerophospholipid metabolism: 98, 12
- PHAs Metabolism: 95, 4
- Transport, Outer Membrane Porin: 77, 4
- Reactions with no subsystem: 47, 34
- Inorganic Ion Transport and Metabolism: 47, 53
- Cell Envelope Biosynthesis: 44, 32
- Nucleotide Metabolism: 40, 16
- Transport, extracellular: 38, 29
- Murein Recycling: 35, 17
- Amino Acid Metabolism: 33, 23
- Glycolysis / Gluconeogenesis: 29, 45
- Membrane Lipid Metabolism: 28, 15
- Purine and Pyrimidine Biosynthesis: 28, 32
- Oxidative Phosphorylation: 27, 38
- Arginine and proline metabolism: 26, 19
- Methionine Metabolism: 26, 18
- Transport, Outer Membrane: 25, 10
- Valine, leucine, and isoleucine metabolism: 22, 19
- Cofactor and Prosthetic Group Metabolism: 22, 26
- Fatty Acid Metabolism: 21, 11
- Tyrosine, Tryptophan, and Phenylalanine Metabolism: 20, 25
- Pyrimidine metabolism: 20, 8
- Pyruvate metabolism: 19, 27
- Histidine metabolism: 18, 17
- Amino acids and related molecules: 17, 12
- Folate Metabolism: 17, 19
- Transport, solvent extrusion: 17, 8
- Threonine and Lysine Metabolism: 17, 23
- Cysteine Metabolism: 16, 24
- Butanoate metabolism: 16, 17
- Citric Acid Cycle: 16, 21
- Pentose phosphate pathway: 15, 19
- Glycine and Serine Metabolism: 14, 18
- Murein Biosynthesis: 12, 10
- Nitrogen metabolism: 11, 9
- Xenobiotic tolerance: 11, 3
- Lipid Metabolism: 10, 5
- Purine metabolism: 10, 7
- ATP-driven transport: 10, 5
- Valine, leucine and isoleucine degradation: 10, 11
- Alanine and Aspartate Metabolism: 9, 14
- Glutamate metabolism: 9, 13
- Methylglyoxal Metabolism: 8, 13
- Energy Production and Conversion: 8, 7
- Lysine metabolism: 8, 3
- Iron uptake and metabolism: 8, 2
- Polyprenyl Metabolism: 8, 4
- Metabolite Repair: 8, 2
- Nucleotides and nucleic acids: 7, 4
- Fructose and mannose metabolism: 7, 7
- Lysine biosynthesis: 7, 5
- Secondary transporters: 7, 7
- Vitamins and Cofactor Biosynthesis: 7, 6
- Nucleotides: 7, 6
- Glycine, serine and threonine metabolism: 7, 10
- Fatty acid activation: 7, 7
- Mannan Metabolism: 7, 1
- Central Metabolism: 6, 7
- Transport, ABC system: 6, 7
- Carbohydrate Metabolism: 6, 3
- Selenoamino acid metabolism: 6, 6
- Carbohydrates and related molecules: 6, 5
- Folate biosynthesis: 6, 4
- NAD Metabolism: 6, 7
- Lipids: 5, 6
- Fatty Acid Degradation: 5, 8
- Propanoate metabolism: 5, 5
- TCA cycle: 5, 10
- Redox Metabolism: 5, 5
- Aromatic Compound degradation: 5, 1
- Galactose metabolism: 5, 4
- Alginate biosynthesis: 4, 2
- Starch and sucrose metabolism: 4, 6
- Heavy Metal Tolerance: 4, 2
- Glyoxylate and dicarboxylate metabolism: 4, 5
- Glyoxylate Metabolism: 4, 3
- Fatty acid synthesis: 4, 7
- Terpenoid backbone biosynthesis: 4, 3
- Xylan Metabolism: 4, 2
- Anaplerotic Reactions: 4, 4
- Riboflavin metabolism: 3, 4
- Thiamine metabolism: 3, 2
- Phenylalanine, tyrosine and tryptophan biosynthesis: 3, 4
- Nicotinate and nicotinamide metabolism: 3, 2
- Transport of unknown mechanism: 3, 0
- Membrane bioenergetics: 3, 4
- One carbon pool by folate: 3, 4
- Pyrimidine catabolism: 3, 3
- Pantothenate and CoA biosynthesis: 2, 2
- Ubiquinone and other terpenoid-quinone biosynthesis: 2, 2
- Pentose and glucuronate interconversions: 2, 4
- aminophosphonate metabolism: 2, 4
- Phosphonate and phosphinate metabolism: 2, 2
- Coenzymes and prosthetic groups: 2, 2
- Purine metabolism (De novo): 2, 2
- beta-Alanine metabolism: 2, 2
- Sulfur metabolism: 2, 2
- ROS Detoxification: 2, 2
- Oxidoreduction of electron transfer metabolites: 2, 1
- Glucan Metabolism: 2, 2
- Calvin cycle/Pentose phosphate pathway: 2, 1
- Glutathione metabolism: 2, 3
- Nitrite metabolism: 2, 2
- Stickland Reaction: 2, 2
- Channel-type facilitator: 2, 5
- Respiratory chain: 2, 7
- Cell Wall/Membrane/Envelope Metabolism: 2, 2
- Biomass and maintenance functions: 2, 2
- Gluconeogenesis: 2, 1
- Inorganic polyphosphates metabolism: 2, 1
- Vitamin B6 metabolism: 2, 2
- Aminosugar metabolism: 2, 7
- 1 2 Propanediol Catabolism: 1, 0
- Alternate Carbon: 1, 1
- Amino acid metabolism: Valine, Leucine and Isoleucine biosynthesis: 1, 2
- Alternate Carbon, Butanediol Metabolism: 1, 2
- Vitamins & Cofactor Biosynthesis: 1, 1
- Amino acid metabolism: Cysteine and Methionine metabolism: 1, 1
- IMP Biosynthesis: 1, 2
- Glycerolipid metabolism: 1, 5
- Ubiquinone Biosynthesis: 1, 1
- ARG transport: 1, 1
- Alanine, aspartate and glutamate metabolism: 1, 1
- Cell Envelope Biosynthesis, Cellulose Metabolism: 1, 1
- Alternate Carbon and Nitrogen source, Nucleotide Metabolism: 1, 0
- Other Amino Acid Metabolism: 1, 1
- Other function: 1, 1
- Alternate Carbon and Nitrogen source, Amines and Polyamines Metabolism: 1, 1
- Alternate Carbon and Nitrogen source, D Amino acids Metabolism: 1, 0
- Pyrimidine Biosynthesis: 1, 1
- Alternate Carbon, Ascorbate and Aldarate Metabolism: 1, 0
- Methionine Salvage: 1, 0
- Energy Metabolism: 1, 2
- Cholesterol metabolism: 1, 3
- Vitamin B12 and protoheme metabolism: 1, 1
- Putative Transporters: 1, 1
- Photorespiration/Glyoxylate Degredation: 1, 1
- Teichoic acid biosynthesis: 1, 1
- Sulfite metabolism: 1, 0
- Citrate cycle (TCA cycle): 1, 1
- Fatty acid elongation: 1, 5
- Laminarine Metabolism: 1, 2
- Membrane Metabolism: 1, 3
- Photosynthesis: 1, 1
- Cofactor and Prosthetic Group Biosynthesis, Terpenoid backbone biosynthesis: 1, 1
- Inositol phosphate metabolism: 1, 1
- Cofactor biosynthesis: Folate biosynthesis: 1, 2
- Other: 1, 0
- Porphyrin and chlorophyll metabolism: 1, 1
- Aromatic Compounds Degradation, Phenylacetyl CoA Catabolom: 1, 0
- CoA Biosynthesis: 1, 1
- Translation: 1, 2
- Pyridoxine Metabolism: 1, 1
- Raffinose Metabolism: 1, 1
- Alternate Carbon source: 1, 1
- Glycogen and sucrose metabolism: 1, 1
- FUM transport: 1, 1
- Thiamin Biosynthesis: 1, 1
- Tryptophan metabolism: 1, 2

Biomass reaction Biomass reaction: 0.000223 10-Formyltetrahydrofolate + 0.513689 L-Alanine + 0.000223 S-Adenosyl-L-methionine + 0.295792 L-Arginine + 0.241055 L-Asparagine + 0.241055 L-Aspartate + 54.1248 ATP + 0.005205 Calcium + 0.005205 Chloride + 0.000576 Coenzyme A + 0.0001 Co2+ + 0.133508 CTP + 0.000709 Copper + 0.09158 L-Cysteine + 0.026166 DATP + 0.027017 DCTP + 0.027017 DGTP + 0.026166 DTTP + 0.000223 Flavin adenine dinucleotide oxidized + 0.006715 Fe2+ + 0.007808 Iron (Fe3+) + 0.26316 L-Glutamine + 0.26316 L-Glutamate + 0.612638 Glycine + 0.215096 GTP + 48.6015 H2O + 0.094738 L-Histidine + 0.290529 L-Isoleucine + 0.195193 Potassium + 0.450531 L-Leucine + 0.343161 L-Lysine + 0.153686 L-Methionine + 0.008675 Magnesium + 0.000223 5,10-Methylenetetrahydrofolate + 0.000691 Manganese + 0.0001 Menaquinol 8 + 0.001831 Nicotinamide adenine dinucleotide + 0.000447 Nicotinamide adenine dinucleotide phosphate + 0.185265 L-Phenylalanine + 0.221055 L-Proline + 0.000223 Pyridoxal 5'-phosphate + 0.000223 Riboflavin C17H20N4O6 + 0.215792 L-Serine + 0.004338 Sulfate + 0.000223 5,6,7,8-Tetrahydrofolate + 0.000223 Thiamine diphosphate + 0.253687 L-Threonine + 0.056843 L-Tryptophan + 0.137896 L-Tyrosine + 0.1 Undecaprenyl-diphospho-N-acetylmuramoyl-(N-acetylglucosamine)-L-ala-D-glu-meso-2,6-diaminopimeloyl-D-ala-D-ala + 0.144104 UTP + 0.423162 L-Valine + 0.000341 Zinc => 53.95 ADP + 53.95 H+ + 53.9457 Phosphate + 0.773903 Diphosphate